Fructose and mannose metabolism in Homo sapiens
Subsystem of ecModel_batch (SysBioChalmers/EnzymeConstrained_humanModels), a genome-scale metabolic model of Homo sapiens. It holds 47 reactions and 22 genes.

reaction | equation | compartment | EC | gene rule | PMID
arm_HMR_4490: (arm) | ATP + mannose → pmet_HMR_4490 | cytosol | - | HKDC1 or HK1 or HK2 | -
HMR_4490No1: (No1) | 4.4587e-06 prot_Q2TB90 [extracellular] + pmet_HMR_4490 [cytosol] → ADP [cytosol] + H+ [cytosol] + mannose-6-phosphate [cytosol] | several | - | HKDC1 | -
arm_HMR_4385: (arm) | mannose-6-phosphate → pmet_HMR_4385 | cytosol | - | POLR3H or PMM1 or ENSG00000140650 | -
HMR_4385No1: (No1) | pmet_HMR_4385 [cytosol] + 6.3131e-05 prot_Q9Y535 [extracellular] → mannose-1-phosphate [cytosol] | several | - | POLR3H | -
arm_HMR_4386: (arm) | GDP + H+ + mannose-1-phosphate → pmet_HMR_4386 | cytosol | - | GMPPA or RNF123 or GMPPB or AMIGO3 | -
HMR_4386No1: (No1) | pmet_HMR_4386 [cytosol] + 1.418e-06 prot_Q96IJ6 [extracellular] → GDP-mannose [cytosol] + Pi [cytosol] | several | - | GMPPA | -
HMR_4399No1: (No1) | GDP-mannose [cytosol] + 0.00034722 prot_O60547 [extracellular] → GDP-4-dehydro-6-deoxy-D-mannose [cytosol] + H2O [cytosol] | several | - | GMDS | -
HMR_4400No1: (No1) | GDP-4-dehydro-6-deoxy-D-mannose [cytosol] + H+ [cytosol] + NADH [cytosol] + 0.00037037 prot_Q13630 [extracellular] → GDP-L-fucose [cytosol] + NAD+ [cytosol] | several | - | GFUS | -
HMR_4401No1: (No1) | GDP-L-fucose [cytosol] + PPi [cytosol] + 7.716e-05 prot_O14772 [extracellular] → GTP [cytosol] + H+ [cytosol] + L-fucose-1-phosphate [cytosol] | several | - | FPGT | -
HMR_4401_REVNo1: (reversible) (No1) | GTP [cytosol] + H+ [cytosol] + L-fucose-1-phosphate [cytosol] + 0.00011111 prot_O14772 [extracellular] → GDP-L-fucose [cytosol] + PPi [cytosol] | several | - | FPGT | -
HMR_4402_REVNo1: (reversible) (No1) | ADP [cytosol] + H+ [cytosol] + L-fucose-1-phosphate [cytosol] + 0.00073099 prot_Q8N0W3 [extracellular] → 6-deoxy-L-galactose [cytosol] + ATP [cytosol] | several | - | FCSK | -
HMR_4402No1: (No1) | 6-deoxy-L-galactose [cytosol] + ATP [cytosol] + 0.00073099 prot_Q8N0W3 [extracellular] → ADP [cytosol] + H+ [cytosol] + L-fucose-1-phosphate [cytosol] | several | - | FCSK | -
HMR_8768No1: (No1) | GDP-4-dehydro-6-deoxy-D-mannose [cytosol] + H+ [cytosol] + NADPH [cytosol] + 0.00037037 prot_Q13630 [extracellular] → GDP-L-fucose [cytosol] + NADP+ [cytosol] | several | - | GFUS | -
HMR_4386No2: (No2) | pmet_HMR_4386 [cytosol] + 2.4155e-07 prot_Q5XPI4 [extracellular] → GDP-mannose [cytosol] + Pi [cytosol] | several | - | RNF123 | -
HMR_4386No3: (No3) | pmet_HMR_4386 [cytosol] + 1.418e-06 prot_Q9Y5P6 [extracellular] → GDP-mannose [cytosol] + Pi [cytosol] | several | - | GMPPB | -
HMR_4386No4: (No4) | pmet_HMR_4386 [cytosol] + 1.418e-06 prot_Q86WK7 [extracellular] → GDP-mannose [cytosol] + Pi [cytosol] | several | - | AMIGO3 | -
arm_HMR_4387: (arm) | GTP + H+ + mannose-1-phosphate → pmet_HMR_4387 | cytosol | - | GMPPA or GMPPB or AMIGO3 | -
HMR_4387No1: (No1) | 1.418e-06 prot_Q96IJ6 [extracellular] + pmet_HMR_4387 [cytosol] → GDP-mannose [cytosol] + PPi [cytosol] | several | - | GMPPA | -
HMR_4387No2: (No2) | 1.418e-06 prot_Q9Y5P6 [extracellular] + pmet_HMR_4387 [cytosol] → GDP-mannose [cytosol] + PPi [cytosol] | several | - | GMPPB | -
HMR_4387No3: (No3) | 1.418e-06 prot_Q86WK7 [extracellular] + pmet_HMR_4387 [cytosol] → GDP-mannose [cytosol] + PPi [cytosol] | several | - | AMIGO3 | -
HMR_4385No2: (No2) | pmet_HMR_4385 [cytosol] + 6.3131e-05 prot_Q92871 [extracellular] → mannose-1-phosphate [cytosol] | several | - | PMM1 | -
HMR_4385No3: (No3) | pmet_HMR_4385 [cytosol] + 6.3131e-05 prot_O15305 [extracellular] → mannose-1-phosphate [cytosol] | several | - | ENSG00000140650 | -
HMR_4383_REVNo1: (reversible) (No1) | mannose-6-phosphate [cytosol] + 9.2593e-05 prot_P34949 [extracellular] → fructose-6-phosphate [cytosol] | several | - | MPI | -
arm_HMR_4297: (arm) | ATP + fructose-6-phosphate → pmet_HMR_4297 | cytosol | - | PFKFB4 or PFKFB2 or PFKFB3 | -
HMR_4297No1: (No1) | pmet_HMR_4297 [cytosol] + 0.0019841 prot_Q16877 [extracellular] → ADP [cytosol] + fructose-2,6-bisphosphate [cytosol] + H+ [cytosol] | several | - | PFKFB4 | -
arm_HMR_4706: (arm) | fructose-2,6-bisphosphate + H2O → pmet_HMR_4706 | cytosol | - | TIGAR or PFKFB4 or PFKFB2 or PFKFB3 | -
HMR_4706No1: (No1) | pmet_HMR_4706 [cytosol] + 0.0027778 prot_Q9NQ88 [extracellular] → fructose-6-phosphate [cytosol] + Pi [cytosol] | several | - | TIGAR | -
HMR_4383No1: (No1) | fructose-6-phosphate [cytosol] + 9.2593e-05 prot_P34949 [extracellular] → mannose-6-phosphate [cytosol] | several | - | MPI | -
HMR_4706No2: (No2) | 0.00062143 prot_Q16877 [extracellular] + pmet_HMR_4706 [cytosol] → fructose-6-phosphate [cytosol] + Pi [cytosol] | several | - | PFKFB4 | -
HMR_4706No3: (No3) | 0.00062143 prot_O60825 [extracellular] + pmet_HMR_4706 [cytosol] → fructose-6-phosphate [cytosol] + Pi [cytosol] | several | - | PFKFB2 | -
HMR_4706No4: (No4) | 0.00062143 prot_Q16875 [extracellular] + pmet_HMR_4706 [cytosol] → fructose-6-phosphate [cytosol] + Pi [cytosol] | several | - | PFKFB3 | -
HMR_4297No2: (No2) | pmet_HMR_4297 [cytosol] + 0.0019841 prot_O60825 [extracellular] → ADP [cytosol] + fructose-2,6-bisphosphate [cytosol] + H+ [cytosol] | several | - | PFKFB2 | -
HMR_4297No3: (No3) | pmet_HMR_4297 [cytosol] + 0.0019841 prot_Q16875 [extracellular] → ADP [cytosol] + fructose-2,6-bisphosphate [cytosol] + H+ [cytosol] | several | - | PFKFB3 | -
HMR_4490No2: (No2) | 4.4587e-06 prot_P19367 [extracellular] + pmet_HMR_4490 [cytosol] → ADP [cytosol] + H+ [cytosol] + mannose-6-phosphate [cytosol] | several | - | HK1 | -
HMR_4490No3: (No3) | 4.4587e-06 prot_P52789 [extracellular] + pmet_HMR_4490 [cytosol] → ADP [cytosol] + H+ [cytosol] + mannose-6-phosphate [cytosol] | several | - | HK2 | -
HMR_4315No1: (No1) | D-glucitol [cytosol] + NAD+ [cytosol] + 0.00010288 prot_Q00796 [extracellular] → fructose [cytosol] + H+ [cytosol] + NADH [cytosol] | several | - | SORD | -
arm_HMR_4319: (arm) | ATP + fructose → pmet_HMR_4319 | cytosol | - | HKDC1 or HK1 or HK2 | -
HMR_4319No1: (No1) | 4.4587e-06 prot_Q2TB90 [extracellular] + pmet_HMR_4319 [cytosol] → ADP [cytosol] + fructose-6-phosphate [cytosol] + H+ [cytosol] | several | - | HKDC1 | -
HMR_4319No2: (No2) | 4.4587e-06 prot_P19367 [extracellular] + pmet_HMR_4319 [cytosol] → ADP [cytosol] + fructose-6-phosphate [cytosol] + H+ [cytosol] | several | - | HK1 | -
HMR_4319No3: (No3) | 4.4587e-06 prot_P52789 [extracellular] + pmet_HMR_4319 [cytosol] → ADP [cytosol] + fructose-6-phosphate [cytosol] + H+ [cytosol] | several | - | HK2 | -
HMR_4315_REVNo1: (reversible) (No1) | fructose [cytosol] + H+ [cytosol] + NADH [cytosol] + 1.4111e-05 prot_Q00796 [extracellular] → D-glucitol [cytosol] + NAD+ [cytosol] | several | - | SORD | -
arm_HMR_4316: (arm) | D-glucitol + NADP+ → pmet_HMR_4316 | cytosol | - | AKR1B1 or AKR1B10 | -
HMR_4316No1: (No1) | 1.9425e-06 prot_P15121 [extracellular] + pmet_HMR_4316 [cytosol] → glucose [cytosol] + H+ [cytosol] + NADPH [cytosol] | several | - | AKR1B1 | -
arm_HMR_4316_REV: (reversible) (arm) | glucose + H+ + NADPH → pmet_HMR_4316_REV | cytosol | - | AKR1B1 or AKR1B10 | -
HMR_4316_REVNo1: (reversible) (No1) | 1.9425e-06 prot_P15121 [extracellular] + pmet_HMR_4316_REV [cytosol] → D-glucitol [cytosol] + NADP+ [cytosol] | several | - | AKR1B1 | -
HMR_4316_REVNo2: (reversible) (No2) | 1.5518e-06 prot_O60218 [extracellular] + pmet_HMR_4316_REV [cytosol] → D-glucitol [cytosol] + NADP+ [cytosol] | several | - | AKR1B10 | -
HMR_4316No2: (No2) | 1.1067e-06 prot_O60218 [extracellular] + pmet_HMR_4316 [cytosol] → glucose [cytosol] + H+ [cytosol] + NADPH [cytosol] | several | - | AKR1B10 | -